Model Exported from COBRA Toolbox (hongzhonglu/yeast_GEM_multi_omics_analysis): Sulfur metabolism
Organism: Saccharomyces cerevisiae S288C
12 reactions and 11 genes.

- hydrogen cyanide + thiosulfate ⇌ 2 H+ + sulphite + thiocyanate in the cytoplasm. thiosulfate:cyanide sulfurtranserase, encoded by TUM1 or RDL1 or RDL2. added after new annotation (PR #142) | MetaNetX ID curated (PR #220) | model.S(606,3687) curated (PR #222)
- H2O + NAD + hypotaurine → H+ + NADH + taurine in the cytoplasm. hypotaurine:NAD+ oxidoreductase, no gene assigned.
- FMNH2 + oxygen + 2-hydroxyethane-1-sulfonate → FMN + glycolaldehyde + 2 H+ + H2O + sulphite in the cytoplasm. FMNH2-dependent alkanesulfonate monooxygenase, no gene assigned.
- 4 H+ + 3 NADPH + sulphite → 3 H2O + hydrogen sulfide + 3 NADP(+) in the cytoplasm. sulfite reductase (NADPH2), encoded by MET10 and MET5. model.S(601,786) curated (PR #222)
- hydrogen sulfide + 2 oxygen → H+ + sulphate in the cytoplasm. Hydrogen sulfide oxidation, no gene assigned. added after the Biolog update (PR #149); general sulfur metabolism_S Source
- ADP + H+ + sulphate → 5'-adenylyl sulfate + phosphate in the cytoplasm. sulfate adenylyltransferase (ADP), encoded by APA1.
- 5'-adenylyl sulfate + ATP → 3'-phospho-5'-adenylyl sulfate + ADP + H+ in the cytoplasm. adenylyl-sulfate kinase, encoded by MET14.
- 3'-phospho-5'-adenylyl sulfate + TRX1 → adenosine 3',5'-bismonophosphate + H+ + sulphite + TRX1 disulphide in the cytoplasm. phosphoadenylyl-sulfate reductase (thioredoxin), encoded by (TRX2 and MET16) or (TRX1 and MET16). model.S(601,680) curated (PR #222)
- adenosine 3',5'-bismonophosphate + H2O → AMP + phosphate in the cytoplasm. 3',5'-bisphosphate nucleotidase, encoded by MET22.
- TRX1 + 3-mercaptopyruvate ⇌ hydrogen sulfide + pyruvate + TRX1 disulphide in the cytoplasm. 3-mercaptopyruvate sulfurtransferase, encoded by TUM1. Sulfur volatiles curation (PR #296)
- H2O + trithionate ⇌ sulphate + thiosulfate in the cytoplasm. trithionate thiosulfohydrolase, no gene assigned. Sulfur volatiles curation (PR #296)
- 2-oxoglutarate + L-cysteine ⇌ L-glutamate + 3-mercaptopyruvate in the cytoplasm. L-cysteine:2-oxoglutarate aminotransferase, no gene assigned. Sulfur volatiles curation (PR #296)